The Consensus Genome-Scale Metabolic Model of Yeast (tkn-tub/bioelectrodynamics): Transport [c, n]
Organism: Saccharomyces cerevisiae S288C
49 reactions.

- myo-inositol 1,3,4,5,6-pentakisphosphate [cytoplasm] ⇌ myo-inositol 1,3,4,5,6-pentakisphosphate [nucleus]. 1D-myo-inositol 1,3,4,5,6-pentakisphosphate diffusion, no gene assigned.
- 2-oxoglutarate [cytoplasm] ⇌ 2-oxoglutarate [nucleus]. 2-oxoglutarate transport, no gene assigned.
- acetate [cytoplasm] ⇌ acetate [nucleus]. acetate transport, no gene assigned.
- acetyl-CoA [cytoplasm] ⇌ acetyl-CoA [nucleus]. acetyl-CoA transport, no gene assigned.
- ADP [cytoplasm] ⇌ ADP [nucleus]. ADP transport, no gene assigned.
- AMP [nucleus] ⇌ AMP [cytoplasm]. AMP transport, no gene assigned.
- ATP [cytoplasm] ⇌ ATP [nucleus]. ATP diffusion, no gene assigned.
- bicarbonate [cytoplasm] ⇌ bicarbonate [nucleus]. bicarbonate transport, no gene assigned.
- CDP [cytoplasm] ⇌ CDP [nucleus]. CDP transport, no gene assigned.
- CO2 [nucleus] ⇌ CO2 [cytoplasm]. CO2 transport, no gene assigned.
- CoA [cytoplasm] ⇌ CoA [nucleus]. coenzyme A transport, no gene assigned.
- dADP [cytoplasm] ⇌ dADP [nucleus]. dADP transport, no gene assigned.
- dCDP [cytoplasm] ⇌ dCDP [nucleus]. dCDP transport, no gene assigned.
- deamido-NAD(+) [cytoplasm] ⇌ deamido-NAD(+) [nucleus]. deamino-NAD+ diffusion, no gene assigned.
- dGDP [cytoplasm] ⇌ dGDP [nucleus]. dGDP transport, no gene assigned.
- dUDP [cytoplasm] ⇌ dUDP [nucleus]. dUDP diffusion, no gene assigned.
- dUMP [cytoplasm] ⇌ dUMP [nucleus]. dUMP transport, no gene assigned.
- GDP [cytoplasm] ⇌ GDP [nucleus]. GDP transport, no gene assigned.
- H+ [cytoplasm] ⇌ H+ [nucleus]. H+ diffusion, no gene assigned.
- hydrogen peroxide [cytoplasm] ⇌ hydrogen peroxide [nucleus]. hydrogen peroxide transport, no gene assigned.
- myo-inositol hexakisphosphate [cytoplasm] ⇌ myo-inositol hexakisphosphate [nucleus]. inositol hexakisphosphate transport, no gene assigned.
- L-glutamate [cytoplasm] ⇌ L-glutamate [nucleus]. L-glutamate transport, no gene assigned.
- L-glutamine [cytoplasm] ⇌ L-glutamine [nucleus]. L-glutamine transport, no gene assigned.
- nicotinamide [cytoplasm] ⇌ nicotinamide [nucleus]. nicotinamide diffusion, no gene assigned.
- NMN [cytoplasm] ⇌ NMN [nucleus]. NMN transport, no gene assigned.
- UMP [cytoplasm] ⇌ UMP [nucleus]. UMP transport, no gene assigned.
- H2O [cytoplasm] ⇌ H2O [nucleus]. water diffusion, no gene assigned.
- 1-phosphatidyl-1D-myo-inositol 4,5-bisphosphate (1-16:0, 2-16:1) [nucleus] ⇌ 1-phosphatidyl-1D-myo-inositol 4,5-bisphosphate (1-16:0, 2-16:1) [cytoplasm]. 1-phosphatidyl-1D-myo-inositol 4,5-bisphosphate (1-16:0, 2-16:1) transport, nucleus-cytoplasm, no gene assigned.
- 1-phosphatidyl-1D-myo-inositol 4,5-bisphosphate (1-16:1, 2-16:1) [nucleus] ⇌ 1-phosphatidyl-1D-myo-inositol 4,5-bisphosphate (1-16:1, 2-16:1) [cytoplasm]. 1-phosphatidyl-1D-myo-inositol 4,5-bisphosphate (1-16:1, 2-16:1) transport, nucleus-cytoplasm, no gene assigned.
- 1-phosphatidyl-1D-myo-inositol 4,5-bisphosphate (1-18:0, 2-16:1) [nucleus] ⇌ 1-phosphatidyl-1D-myo-inositol 4,5-bisphosphate (1-18:0, 2-16:1) [cytoplasm]. 1-phosphatidyl-1D-myo-inositol 4,5-bisphosphate (1-18:0, 2-16:1) transport, nucleus-cytoplasm, no gene assigned.
- 1-phosphatidyl-1D-myo-inositol 4,5-bisphosphate (1-18:1, 2-16:1) [nucleus] ⇌ 1-phosphatidyl-1D-myo-inositol 4,5-bisphosphate (1-18:1, 2-16:1) [cytoplasm]. 1-phosphatidyl-1D-myo-inositol 4,5-bisphosphate (1-18:1, 2-16:1) transport, nucleus-cytoplasm, no gene assigned.
- 1-phosphatidyl-1D-myo-inositol 4,5-bisphosphate (1-16:0, 2-18:1) [nucleus] ⇌ 1-phosphatidyl-1D-myo-inositol 4,5-bisphosphate (1-16:0, 2-18:1) [cytoplasm]. 1-phosphatidyl-1D-myo-inositol 4,5-bisphosphate (1-16:0, 2-18:1) transport, nucleus-cytoplasm, no gene assigned.
- 1-phosphatidyl-1D-myo-inositol 4,5-bisphosphate (1-16:1, 2-18:1) [nucleus] ⇌ 1-phosphatidyl-1D-myo-inositol 4,5-bisphosphate (1-16:1, 2-18:1) [cytoplasm]. 1-phosphatidyl-1D-myo-inositol 4,5-bisphosphate (1-16:1, 2-18:1) transport, nucleus-cytoplasm, no gene assigned.
- 1-phosphatidyl-1D-myo-inositol 4,5-bisphosphate (1-18:0, 2-18:1) [nucleus] ⇌ 1-phosphatidyl-1D-myo-inositol 4,5-bisphosphate (1-18:0, 2-18:1) [cytoplasm]. 1-phosphatidyl-1D-myo-inositol 4,5-bisphosphate (1-18:0, 2-18:1) transport, nucleus-cytoplasm, no gene assigned.
- 1-phosphatidyl-1D-myo-inositol 4,5-bisphosphate (1-18:1, 2-18:1) [nucleus] ⇌ 1-phosphatidyl-1D-myo-inositol 4,5-bisphosphate (1-18:1, 2-18:1) [cytoplasm]. 1-phosphatidyl-1D-myo-inositol 4,5-bisphosphate (1-18:1, 2-18:1) transport, nucleus-cytoplasm, no gene assigned.
- diglyceride (1-16:0, 2-16:1) [nucleus] ⇌ diglyceride (1-16:0, 2-16:1) [cytoplasm]. diglyceride (1-16:0, 2-16:1) transport, nucleus-cytoplasm, no gene assigned.
- diglyceride (1-16:1, 2-16:1) [nucleus] ⇌ diglyceride (1-16:1, 2-16:1) [cytoplasm]. diglyceride (1-16:1, 2-16:1) transport, nucleus-cytoplasm, no gene assigned.
- diglyceride (1-18:0, 2-16:1) [nucleus] ⇌ diglyceride (1-18:0, 2-16:1) [cytoplasm]. diglyceride (1-18:0, 2-16:1) transport, nucleus-cytoplasm, no gene assigned.
- diglyceride (1-18:1, 2-16:1) [nucleus] ⇌ diglyceride (1-18:1, 2-16:1) [cytoplasm]. diglyceride (1-18:1, 2-16:1) transport, nucleus-cytoplasm, no gene assigned.
- diglyceride (1-16:0, 2-18:1) [nucleus] ⇌ diglyceride (1-16:0, 2-18:1) [cytoplasm]. diglyceride (1-16:0, 2-18:1) transport, nucleus-cytoplasm, no gene assigned.
- diglyceride (1-16:1, 2-18:1) [nucleus] ⇌ diglyceride (1-16:1, 2-18:1) [cytoplasm]. diglyceride (1-16:1, 2-18:1) transport, nucleus-cytoplasm, no gene assigned.
- diglyceride (1-18:0, 2-18:1) [nucleus] ⇌ diglyceride (1-18:0, 2-18:1) [cytoplasm]. diglyceride (1-18:0, 2-18:1) transport, nucleus-cytoplasm, no gene assigned.
- diglyceride (1-18:1, 2-18:1) [nucleus] ⇌ diglyceride (1-18:1, 2-18:1) [cytoplasm]. diglyceride (1-18:1, 2-18:1) transport, nucleus-cytoplasm, no gene assigned.
- ADP-ribose [cytoplasm] ⇌ ADP-ribose [nucleus]. ADP-ribose transport, no gene assigned. added after Gapfilling (PR #185); unknown transporter
- UDP [cytoplasm] ⇌ UDP [nucleus]. UDP transport, no gene assigned. added after Gapfilling (PR #185); unknown transporter
- TRX1 disulphide [cytoplasm] ⇌ TRX1 disulphide [nucleus]. TRX1 disulphide transport, no gene assigned. added after Gapfilling (PR #185); seed:rxn13406; unknown transporter
- (R)-acetoin [cytoplasm] + H+ [cytoplasm] ⇌ H+ [nucleus] + (R)-acetoin [nucleus]. (R)-acetoin transport, no gene assigned. added after Gapfilling (PR #185); unknown transporter
- S-adenosyl-L-methionine [cytoplasm] ⇌ S-adenosyl-L-methionine [nucleus]. S-adenosyl-L-methionine transport, no gene assigned. added after Gapfilling (PR #185); seed:rxn09784;unknown transporter
- H+ [cytoplasm] + polyphosphate [cytoplasm] ⇌ H+ [nucleus] + polyphosphate [nucleus]. polyphosphate transport, c-n, no gene assigned. Volatile esters and polyphosphate curation (PR #337)